Geobacter metallireducens GS-15 (cnapy-org/metabolic-pathway-maps): Vitamins and Cofactor Biosynthesis
Organism: Geobacter metallireducens GS-15
149 reactions and 132 genes.

1. 5-hydroxybenzimidazole synthase
   5-amino-1-(5-phospho-D-ribosyl)imidazole → 5-hydroxybenzimidazole + Formate + Ammonium + Phosphate  (cytosol)
   Genes: thiC-2

2. 5-hydroxybenzimidazole methyltransferase
   5-hydroxybenzimidazole + 2 S-Adenosyl-L-methionine + Nicotinamide adenine dinucleotide phosphate - reduced → 2 S-Adenosyl-L-homocysteine + 5,6-Dimethylbenzimidazole + H2O + H+ + Nicotinamide adenine dinucleotide phosphate  (cytosol)

3. Nicotinate-nucleotide dimethylbenzimidazole phosphoribosyltransferase, EC 2.4.2.21
   5,6-Dimethylbenzimidazole + Nicotinate D-ribonucleotide → N1-(5-Phospho-alpha-D-ribosyl)-5,6-dimethylbenzimidazole + H+ + Nicotinate  (cytosol)
   Genes: cobT

4. Alpha-ribazole 5-phosphate phosphatase, EC 3.1.3.73
   N1-(5-Phospho-alpha-D-ribosyl)-5,6-dimethylbenzimidazole + H2O → Phosphate + N1-(alpha-D-ribosyl)-5,6-dimethylbenzimidazole  (cytosol)
   Genes: cobC

5. Adenosylcobalamin 5'-phosphate synthase, EC 2.7.8.26
   Adenosine-GDP-cobinamide + N1-(alpha-D-ribosyl)-5,6-dimethylbenzimidazole → Adenosylcobalamin + GMP + H+  (cytosol)
   Genes: cobS

6. Cob(I)alamin adenosyltransferase, EC 2.5.1.17
   ATP + Cob(I)alamin + H+ ⇌ Adenosylcobalamin + Inorganic triphosphate  (cytosol)
   Genes: cobA

7. Cobinamide adenyltransferase, EC 2.5.1.17
   ATP + Cobinamide + H+ ⇌ Adenosyl cobinamide + Inorganic triphosphate  (cytosol)
   Genes: cobA

8. Adenosyl cobinamide kinase, EC 2.7.1.156
   Adenosyl cobinamide + ATP → Adenosyl cobinamide phosphate + ADP + H+  (cytosol)
   Genes: cobU

9. Adenosyl cobinamide phosphate guanyltransferase, EC 2.7.7.62
   Adenosyl cobinamide phosphate + GTP + H+ → Adenosine-GDP-cobinamide + Diphosphate  (cytosol)
   Genes: cobU

10. Nicotinic acid mononucleotide pyrophosphorylase, EC 6.3.4.21
   ATP + H2O + Nicotinate + 5-Phospho-alpha-D-ribose 1-diphosphate → ADP + Nicotinate D-ribonucleotide + Phosphate + Diphosphate  (cytosol)
   Genes: Gmet_2373

11. Nicotinate-nucleotide adenylyltransferase, EC 2.7.7.1, 2.7.7.18
   ATP + H+ + Nicotinate D-ribonucleotide → Deamino-NAD+ + Diphosphate  (cytosol)
   Genes: nadD

12. NAD synthase (nh3), EC 6.3.1.5, 6.3.5.1
   ATP + Deamino-NAD+ + Ammonium → AMP + H+ + Nicotinamide adenine dinucleotide + Diphosphate  (cytosol)
   Genes: nadE and Gmet_2863

13. Acyl Carrier Protein Synthase, EC 3, 3.6.1.-
   Coenzyme A + H2O → 2 H+ + Pantetheine 4'-phosphate + Adenosine 3',5'-bisphosphate  (cytosol)
   Genes: Gmet_0068

14. Pantetheine-phosphate adenylyltransferase, EC 2.7.7.3
   ATP + H+ + Pantetheine 4'-phosphate ⇌ Dephospho-CoA + Diphosphate  (cytosol)
   Genes: coaD

15. Dephospho-CoA kinase, EC 2.7.1.24
   ATP + Dephospho-CoA → ADP + Coenzyme A + H+  (cytosol)
   Genes: Gmet_3026

16. Acyl-carrier protein synthase, EC 2.7.8.7
   Apoprotein + Coenzyme A → Acyl carrier protein + H+ + Adenosine 3',5'-bisphosphate  (cytosol)
   Genes: acpS

17. 4-amino-2-methyl-5-phosphomethylpyrimidine synthetase
   5-amino-1-(5-phospho-D-ribosyl)imidazole + H2O + Nicotinamide adenine dinucleotide → 4-Amino-2-methyl-5-phosphomethylpyrimidine + 2 Formate + 3 H+ + Nicotinamide adenine dinucleotide - reduced  (cytosol)
   Genes: thiC-1

18. Phosphomethylpyrimidine kinase, EC 2.7.4.7
   4-Amino-2-methyl-5-phosphomethylpyrimidine + ATP → 2-Methyl-4-amino-5-hydroxymethylpyrimidine diphosphate + ADP  (cytosol)
   Genes: thiE/thiD

19. Thiamine-phosphate diphosphorylase, EC 2.5.1.3
   2-Methyl-4-amino-5-hydroxymethylpyrimidine diphosphate + 4-Methyl-5-(2-phosphoethyl)-thiazole + H+ → Diphosphate + Thiamin monophosphate  (cytosol)
   Genes: thiE/thiD

20. Thiamine-phosphate kinase, EC 2.7.4.16
   ATP + Thiamin monophosphate → ADP + Thiamine diphosphate  (cytosol)
   Genes: thiL

21. Cyclic pyranopterin monophosphate synthase, EC 4.1.99.18
   GTP + H2O → Cyclic pyranopterin monophosphate + Diphosphate  (cytosol)
   Genes: (moaA-2 and moaC) or (moaA-1 and moaC) or (moaA-3 and moaC)

22. Molybdopterin synthase
   Cyclic pyranopterin monophosphate + Cu2+ + 2 MoaD Protein with thiocarboxylate → 5 H+ + 2 MoaD Protein with carboxylate + Molybdopterin  (cytosol)
   Genes: (moaD and mosC-1) or (moaD and mosC-2)

23. Molybdopterin synthase sulfurylase
   ATP + H+ + MoaD Protein with carboxylate → MoaD Protein with bound AMP + Diphosphate  (cytosol)
   Genes: moeB

24. MoaD sulfuration (nadh, assumed)
   IscS with bound sulfur + MoaD Protein with bound AMP + Nicotinamide adenine dinucleotide - reduced → AMP + IscS sulfur acceptor protein + MoaD Protein with thiocarboxylate + Nicotinamide adenine dinucleotide  (cytosol)
   Genes: (moaD and nifS-1) or (moaD and nifS-2)

25. ISC Cysteine desulfuration
   L-Cysteine + IscS sulfur acceptor protein → L-Alanine + IscS with bound sulfur  (cytosol)
   Genes: nifS-1 or nifS-2

26. 8-amino-7-oxononanoate synthase, EC 2.3.1.47
   L-Alanine + Pimeloyl-[acyl-carrier protein] → 8-Amino-7-oxononanoate + Acyl carrier protein + CO2  (cytosol)
   Genes: bioF

27. Adenosylmethionine-8-amino-7-oxononanoate transaminase, EC 2.6.1.62
   8-Amino-7-oxononanoate + S-Adenosyl-L-methionine ⇌ S-Adenosyl-4-methylthio-2-oxobutanoate + 7,8-Diaminononanoate  (cytosol)
   Genes: bioA

28. Dethiobiotin synthase, EC 6.3.3.3
   ATP + CO2 + 7,8-Diaminononanoate → ADP + Dethiobiotin + 3 H+ + Phosphate  (cytosol)
   Genes: bioD

29. Biotin synthase
   [2Fe-2S] iron-sulfur cluster + S-Adenosyl-L-methionine + Dethiobiotin → [2Fe-1S] desulfurated iron-sulfur cluster + Biotin + 5'-Deoxyadenosine + H+ + L-Methionine  (cytosol)
   Genes: bioB

30. ISC [2Fe-2S] regeneration
   [2Fe-1S] desulfurated iron-sulfur cluster + IscS with bound sulfur + IscU scaffold protein → 4 H+ + IscS sulfur acceptor protein + IscU with bound [2Fe-2S] cluster  (cytosol)
   Genes: (nifS-1 and nifU) or (nifS-2 and nifU)

31. ISC [2Fe-2S] Synthesis II
   Flavin adenine dinucleotide reduced + 2 Fe2+ + 2 IscS with bound sulfur + IscU with bound [2Fe-2S] cluster → Flavin adenine dinucleotide oxidized + 6 H+ + 2 IscS sulfur acceptor protein + IscU with two bound [2Fe-2S] clusters  (cytosol)
   Genes: (nifS-1 and nifU) or (nifS-2 and nifU)

32. ISC [4Fe-4S] Reduction
   Flavin adenine dinucleotide reduced + 2 H+ + IscU with two bound [2Fe-2S] clusters → Flavin adenine dinucleotide oxidized + IscU with bound [4Fe-4S] cluster  (cytosol)
   Genes: (nifS-1 and nifU) or (nifS-2 and nifU)

33. ISC [4Fe-4S] Transfer
   4 H+ + IscU with bound [4Fe-4S] cluster → [4Fe-4S] iron-sulfur cluster + IscU scaffold protein  (cytosol)
   Genes: (nifS-1 and nifU) or (nifS-2 and nifU)

34. ISC [2Fe-2S] Synthesis
   Flavin adenine dinucleotide reduced + 2 Fe2+ + 2 IscS with bound sulfur + IscU scaffold protein → Flavin adenine dinucleotide oxidized + 6 H+ + 2 IscS sulfur acceptor protein + IscU with bound [2Fe-2S] cluster  (cytosol)
   Genes: (nifS-1 and nifU) or (nifS-2 and nifU)

35. ISC [2Fe-2S] Transfer
   4 H+ + IscU with bound [2Fe-2S] cluster → [2Fe-2S] iron-sulfur cluster + IscU scaffold protein  (cytosol)
   Genes: (nifS-1 and nifU) or (nifS-2 and nifU)

36. Biotin acetyl CoA carboxylase ligase, EC 6.2.1.11, 6.3.4.10, 6.3.4.11
   ATP + Biotin + H+ → Biotinyl 5 AMP + Diphosphate  (cytosol)
   Genes: birA

37. 5'-deoxyadenosine nuclosidase
   5'-Deoxyadenosine + H2O → 5'-deoxyribose + Adenine  (cytosol)

38. Thiazole phosphate synthesis
   ATP + Dehydroglycine + 1-deoxy-D-xylulose 5-phosphate + H+ + IscS with bound sulfur + Nicotinamide adenine dinucleotide phosphate - reduced → 4-Methyl-5-(2-phosphoethyl)-thiazole + AMP + CO2 + 2 H2O + IscS sulfur acceptor protein + Nicotinamide adenine dinucleotide phosphate + Diphosphate  (cytosol)
   Genes: (thiF-1 and nifS-2 and tenI and thiS-2) or (thiF-1 and nifS-2 and tenI and thiS-1) or (thiF-1 and nifS-1 and tenI and thiS-2) or (thiF-1 and nifS-1 and tenI and thiS-1) or (thiF-2 and nifS-1 and tenI and thiS-1) or (thiF-2 and nifS-1 and tenI and thiS-2) or (thiF-2 and nifS-2 and tenI and thiS-1) or (thiF-2 and nifS-2 and tenI and thiS-2)

39. Molybdopterin adenylyltransferase, EC 2.7.7.75
   ATP + H+ + Molybdopterin → Adenylated molybdopterin + Diphosphate  (cytosol)
   Genes: moaB

40. Bis-molybdenum cofactor synthase
   Molybdenum cofactor + Adenylated molybdopterin → AMP + Bis-molybdenum cofactor + Cu2+  (cytosol)
   Genes: moeA-2 or moeA-1 or moeA-3

41. Bis-molybdopterin guanine dinucleotide synthase (single GDP)
   Bis-molybdenum cofactor + GTP + H+ → Bis-molybdopterin mono-guanine dinucleotide + Diphosphate  (cytosol)
   Genes: Gmet_0300 or Gmet_1062

42. Bis-molybdopterin guanine dinucleotide synthase
   Bis-molybdopterin mono-guanine dinucleotide + GTP + H+ → Bis-molybdopterin guanine dinucleotide + Diphosphate  (cytosol)
   Genes: Gmet_0300 or Gmet_1062

43. Tungsten bispterin cofactor synthase
   Adenylated molybdopterin + Tungsten binding cofactor → AMP + Tungsten bispterin cofactor + Cu2+  (cytosol)
   Genes: moeA-2 or moeA-1 or moeA-3

44. Tungsten bispterin guanine dinucleotide synthase (single GDP)
   Tungsten bispterin cofactor + GTP + H+ → Tungsten bispterin cofactor mono-guanine dinucleotide + Diphosphate  (cytosol)
   Genes: Gmet_0300 or Gmet_1062

45. Tungsten bispterin guanine dinucleotide synthase
   Tungsten bispterin cofactor mono-guanine dinucleotide + GTP + H+ → Tungsten bispterin cofactor guanine dinucleotide + Diphosphate  (cytosol)
   Genes: Gmet_0300 or Gmet_1062

46. Molybdenum cofactor synthase
   2 H+ + Molybdate + Adenylated molybdopterin → AMP + Cu2+ + H2O + Molybdenum cofactor  (cytosol)
   Genes: moeA-2 or moeA-1 or moeA-3

47. Molybdopterin guanine dinucleotide synthase
   GTP + H+ + Molybdenum cofactor → Molybdopterin guanine dinucleotide + Diphosphate  (cytosol)
   Genes: Gmet_0300 or Gmet_1062

48. Tungsten pterin cofactor synthase
   2 H+ + Adenylated molybdopterin + Tungstate → AMP + Cu2+ + H2O + Tungsten binding cofactor  (cytosol)
   Genes: moeA-2 or moeA-1 or moeA-3

49. 3,4-Dihydroxy-2-butanone-4-phosphate synthase, EC 4.1.99.12
   D-Ribulose 5-phosphate → 3,4-dihydroxy-2-butanone 4-phosphate + Formate + H+  (cytosol)
   Genes: ribA

50. Riboflavin synthase, EC 2.5.1.78, 2.5.1.9
   4-(1-D-Ribitylamino)-5-aminouracil + 3,4-dihydroxy-2-butanone 4-phosphate → 6,7-Dimethyl-8-(1-D-ribityl)lumazine + 2 H2O + Phosphate  (cytosol)
   Genes: ribE and ribH

51. Riboflavin synthase, EC 2.5.1.9
   2 6,7-Dimethyl-8-(1-D-ribityl)lumazine → 4-(1-D-Ribitylamino)-5-aminouracil + Riboflavin  (cytosol)
   Genes: ribE and ribH

52. Riboflavin kinase, EC 2.7.1.26
   ATP + Riboflavin → ADP + FMN + H+  (cytosol)
   Genes: ribF

53. FMN adenylyltransferase, EC 2.7.7.2
   ATP + FMN + H+ → Flavin adenine dinucleotide oxidized + Diphosphate  (cytosol)
   Genes: ribF

54. Erythrose 4-phosphate dehydrogenase, EC 1.2.1.72
   D-Erythrose 4-phosphate + H2O + Nicotinamide adenine dinucleotide ⇌ 4-Phospho-D-erythronate + 2 H+ + Nicotinamide adenine dinucleotide - reduced  (cytosol)
   Genes: gapA

55. Erythronate 4-phosphate (4per) dehydrogenase, EC 1.1.1.290
   4-Phospho-D-erythronate + Nicotinamide adenine dinucleotide ⇌ H+ + Nicotinamide adenine dinucleotide - reduced + 2-Oxo-3-hydroxy-4-phosphobutanoate  (cytosol)
   Genes: serA

56. O-Phospho-4-hydroxy-L-threonine:2-oxoglutarate aminotransferase, EC 2.6.1.52
   L-Glutamate + 2-Oxo-3-hydroxy-4-phosphobutanoate ⇌ 2-Oxoglutarate + O-Phospho-4-hydroxy-L-threonine  (cytosol)
   Genes: Gmet_3173

57. Pyridoxine 5'-phosphate synthase
   1-deoxy-D-xylulose 5-phosphate + Nicotinamide adenine dinucleotide + O-Phospho-4-hydroxy-L-threonine → CO2 + 2 H2O + H+ + Nicotinamide adenine dinucleotide - reduced + Pyridoxine 5'-phosphate + Phosphate  (cytosol)
   Genes: pdxA and pdxJ

58. Pyridoxine 5'-phosphate oxidase (anaerboic
   Nicotinamide adenine dinucleotide + Pyridoxine 5'-phosphate → H+ + Nicotinamide adenine dinucleotide - reduced + Pyridoxal 5'-phosphate  (cytosol)

59. Iron-sulfur cluster repair
   [3Fe-4S] damaged iron-sulfur cluster + Fe2+ → [4Fe-4S] iron-sulfur cluster  (cytosol)
   Genes: scdA

60. Folate reductase, EC 1.5.1.3
   Folate + Nicotinamide adenine dinucleotide phosphate - reduced → 7,8-Dihydrofolate + Nicotinamide adenine dinucleotide phosphate  (cytosol)
   Genes: folA

61. Dihydrofolate reductase, EC 1.5.1.3
   7,8-Dihydrofolate + H+ + Nicotinamide adenine dinucleotide phosphate - reduced ⇌ Nicotinamide adenine dinucleotide phosphate + 5,6,7,8-Tetrahydrofolate  (cytosol)
   Genes: folA

62. 5 formethyltetrahydrofolate cyclo ligase, EC 6.3.3.2
   5-Formyltetrahydrofolate + ATP → ADP + 5,10-Methenyltetrahydrofolate + Phosphate  (cytosol)
   Genes: Gmet_1179

63. Methenyltetrahydrofolate cyclohydrolase, EC 1.5.1.15, 3.5.4.9
   H2O + 5,10-Methenyltetrahydrofolate ⇌ 10-Formyltetrahydrofolate + H+  (cytosol)
   Genes: folD-1 or folD-2

64. Methylenetetrahydrofolate dehydrogenase (NADP), EC 1.5.1.5
   5,10-Methylenetetrahydrofolate + Nicotinamide adenine dinucleotide phosphate ⇌ 5,10-Methenyltetrahydrofolate + Nicotinamide adenine dinucleotide phosphate - reduced  (cytosol)
   Genes: folD-1 or folD-2

65. Futalosine synthase
   Chorismate + H+ + IMP + Phosphoenolpyruvate → CO2 + Futalosine + 2 Phosphate + Pyruvate  (cytosol)
   Genes: mqnA

66. Futalosine hydrolase, EC 3.2.2.26
   Futalosine + H2O → De-hypoxanthine futalosine + Hypoxanthine  (cytosol)
   Genes: mqnB

67. Dehypoxanthinylfutalosine cyclase
   2 S-Adenosyl-L-methionine + De-hypoxanthine futalosine + 2 Flavodoxin reduced → Cyclic de-hypoxanthine futalosine + 2 5'-Deoxyadenosine + 2 Flavodoxin semi oxidized + 2 L-Methionine  (cytosol)
   Genes: mqnC-1 or mqnC-2

68. 1,4-dihydroxy-6-naphthoate synthase
   Cyclic de-hypoxanthine futalosine → 1,4-Dihydroxy-2-naphthoate + D-Glyceraldehyde  (cytosol)
   Genes: mqnD

69. 1,4-dihydroxy-2-naphthoate octaprenyltransferase, EC 2.5.1.74
   1,4-Dihydroxy-2-naphthoate + H+ + All-trans-Octaprenyl diphosphate → 2-Demethylmenaquinol 8 + CO2 + Diphosphate  (cytosol)
   Genes: Gmet_3393 and Gmet_3392

70. S-adenosylmethione:2-demthylmenaquinole methyltransferase (menaquinone 8), EC 2.1.1.163
   2-Demethylmenaquinol 8 + S-Adenosyl-L-methionine → S-Adenosyl-L-homocysteine + H+ + Menaquinol 8  (cytosol)
   Genes: Gmet_1167

71. 1-deoxy-D-xylulose 5-phosphate synthase, EC 2.2.1.7
   Glyceraldehyde 3-phosphate + H+ + Pyruvate → CO2 + 1-deoxy-D-xylulose 5-phosphate  (cytosol)
   Genes: dxs-2 or dxs-1

72. 1-deoxy-D-xylulose reductoisomerase, EC 1.1.1.267
   1-deoxy-D-xylulose 5-phosphate + H+ + Nicotinamide adenine dinucleotide phosphate - reduced → 2-C-methyl-D-erythritol 4-phosphate + Nicotinamide adenine dinucleotide phosphate  (cytosol)
   Genes: dxr

73. 2-C-methyl-D-erythritol 4-phosphate cytidylyltransferase, EC 2.7.7.60
   2-C-methyl-D-erythritol 4-phosphate + CTP + H+ → 4-(cytidine 5'-diphospho)-2-C-methyl-D-erythritol + Diphosphate  (cytosol)
   Genes: ispD

74. 4-(cytidine 5'-diphospho)-2-C-methyl-D-erythritol kinase, EC 2.7.1.148
   4-(cytidine 5'-diphospho)-2-C-methyl-D-erythritol + ATP → 2-phospho-4-(cytidine 5'-diphospho)-2-C-methyl-D-erythritol + ADP + H+  (cytosol)
   Genes: ispE

75. 2-C-methyl-D-erythritol 2,4-cyclodiphosphate synthase, EC 4.6.1.12
   2-phospho-4-(cytidine 5'-diphospho)-2-C-methyl-D-erythritol → 2-C-methyl-D-erythritol 2,4-cyclodiphosphate + CMP  (cytosol)
   Genes: ispF

76. 2C-methyl-D-erythritol 2,4 cyclodiphosphate dehydratase
   2-C-methyl-D-erythritol 2,4-cyclodiphosphate + Ferredoxin (reduced form 4:2) + H+ → Ferredoxin (oxidized form 4:2) + 1-hydroxy-2-methyl-2-(E)-butenyl 4-diphosphate + H2O  (cytosol)
   Genes: ispG

77. Oxygen Independent coproporphyrinogen-III oxidase
   2 S-Adenosyl-L-methionine + Coproporphyrinogen III + 2 Ferredoxin (oxidized form 4:2) + 2 Nicotinamide adenine dinucleotide phosphate - reduced → 2 CO2 + 2 5'-Deoxyadenosine + 2 Ferredoxin (reduced form 4:2) + 2 H+ + 2 L-Methionine + 2 Nicotinamide adenine dinucleotide phosphate + Protoporphyrinogen IX  (cytosol)
   Genes: hemN

78. Protoporphyrinogen oxidase (anaerobic, menaquinone)
   3 Menaquinone 8 + Protoporphyrinogen IX → 3 Menaquinol 8 + Protoporphyrin  (cytosol)
   Genes: hemG

79. Ferrochelatase, EC 4.99.1.1
   Fe2+ + Protoporphyrin → 2 H+ + Protoheme  (cytosol)
   Genes: hemH

80. Heme O synthase, EC 2.5.1.-
   Farnesyl diphosphate + H2O + Protoheme → Heme O + Diphosphate  (cytosol)
   Genes: ctaB

81. Protoporphyrinogen oxidase (anaerobic, FAD)
   3 Flavin adenine dinucleotide oxidized + Protoporphyrinogen IX → 3 Flavin adenine dinucleotide reduced + Protoporphyrin  (cytosol)
   Genes: hemY

82. 1-hydroxy-2-methyl-2-(E)-butenyl 4-diphosphate reductase (dmpp), EC 1.17.1.2
   1-hydroxy-2-methyl-2-(E)-butenyl 4-diphosphate + H+ + Nicotinamide adenine dinucleotide - reduced → Dimethylallyl diphosphate + H2O + Nicotinamide adenine dinucleotide  (cytosol)
   Genes: ispH

83. Dimethylallyltranstransferase, EC 2.5.1.1
   Dimethylallyl diphosphate + Isopentenyl diphosphate → Geranyl diphosphate + Diphosphate  (cytosol)
   Genes: Gmet_1935 or ispB

84. Geranyltranstransferase, EC 2.5.1.10
   Geranyl diphosphate + Isopentenyl diphosphate → Farnesyl diphosphate + Diphosphate  (cytosol)
   Genes: Gmet_1935 or ispB

85. Octaprenyl pyrophosphate synthase, EC 2.5.1.90
   Farnesyl diphosphate + 5 Isopentenyl diphosphate → All-trans-Octaprenyl diphosphate + 5 Diphosphate  (cytosol)
   Genes: ispB

86. Undecaprenyl diphosphate synthase, EC 2.5.1, 2.5.1.31, 2.5.1.
   Farnesyl diphosphate + 8 Isopentenyl diphosphate → 8 Diphosphate + Undecaprenyl diphosphate  (cytosol)
   Genes: uppS

87. 1-hydroxy-2-methyl-2-(E)-butenyl 4-diphosphate reductase (ipdp), EC 1.17.1.2
   1-hydroxy-2-methyl-2-(E)-butenyl 4-diphosphate + H+ + Nicotinamide adenine dinucleotide - reduced → H2O + Isopentenyl diphosphate + Nicotinamide adenine dinucleotide  (cytosol)
   Genes: ispH

88. GTP cyclohydrolase I, EC 3.5.4.16
   GTP + H2O → 2-Amino-4-hydroxy-6-(erythro-1,2,3-trihydroxypropyl)dihydropteridine triphosphate + Formate + H+  (cytosol)
   Genes: folE

89. Dihydroneopterin triphosphate pyrophosphatase, EC 3.6.1.67
   2-Amino-4-hydroxy-6-(erythro-1,2,3-trihydroxypropyl)dihydropteridine triphosphate + H2O → Dihydroneopterin monophosphate + H+ + Diphosphate  (cytosol)
   Genes: Gmet_1170 or Gmet_1790 or nudF

90. Dihydroneopterin monophosphate dephosphorylase, EC 3.6.1, 3.6.1.-
   Dihydroneopterin monophosphate + H2O → Dihydroneopterin + Phosphate  (cytosol)

91. GTP cyclohydrolase II (25drapp), EC 3.5.4.25
   GTP + 3 H2O → 2,5-Diamino-6-(ribosylamino)-4-(3H)-pyrimidinone 5'-phosphate + Formate + 2 H+ + Diphosphate  (cytosol)
   Genes: ribA

92. Diaminohydroxyphosphoribosylaminopryrimidine deaminase (25drapp), EC 3.5.4.26
   2,5-Diamino-6-(ribosylamino)-4-(3H)-pyrimidinone 5'-phosphate + H2O + H+ → 5-Amino-6-(5'-phosphoribosylamino)uracil + Ammonium  (cytosol)
   Genes: ribD

93. 5-amino-6-(5-phosphoribosylamino)uracil reductase, EC 1.1.1.193
   5-Amino-6-(5'-phosphoribosylamino)uracil + H+ + Nicotinamide adenine dinucleotide phosphate - reduced → 5-Amino-6-(5'-phosphoribitylamino)uracil + Nicotinamide adenine dinucleotide phosphate  (cytosol)
   Genes: ribD

94. Pyrimidine phosphatase, EC 3.1.3.-, 3.1.3.104
   5-Amino-6-(5'-phosphoribitylamino)uracil + H2O → 4-(1-D-Ribitylamino)-5-aminouracil + Phosphate  (cytosol)

95. Hydroxymethylpyrimidine kinase (ATP), EC 2.7.1.49
   4-Amino-5-hydroxymethyl-2-methylpyrimidine + ATP → 4-Amino-2-methyl-5-phosphomethylpyrimidine + ADP + H+  (cytosol)
   Genes: thiE/thiD

96. Hydroxymethylpyrimidine kinase (CTP)
   4-Amino-5-hydroxymethyl-2-methylpyrimidine + CTP → 4-Amino-2-methyl-5-phosphomethylpyrimidine + CDP + H+  (cytosol)
   Genes: thiE/thiD

97. Hydroxymethylpyrimidine kinase (UTP)
   4-Amino-5-hydroxymethyl-2-methylpyrimidine + UTP → 4-Amino-2-methyl-5-phosphomethylpyrimidine + H+ + UDP  (cytosol)
   Genes: thiE/thiD

98. Hydroxymethylpyrimidine kinase (GTP)
   4-Amino-5-hydroxymethyl-2-methylpyrimidine + GTP → 4-Amino-2-methyl-5-phosphomethylpyrimidine + GDP + H+  (cytosol)
   Genes: thiE/thiD

99. 6-hydroxymethyl-dihydropterin pyrophosphokinase, EC 2.7.6.3
   6-hydroxymethyl dihydropterin + ATP → 6-hydroxymethyl-dihydropterin pyrophosphate + AMP + H+  (cytosol)
   Genes: folK

100. Dihydropteroate synthase, EC 2.5.1.15
   4-Aminobenzoate + 6-hydroxymethyl-dihydropterin pyrophosphate → Dihydropteroate + Diphosphate  (cytosol)
   Genes: folP

101. Dihydrofolate synthase, EC 6.3.2.12, 6.3.2.17
   ATP + Dihydropteroate + L-Glutamate → ADP + 7,8-Dihydrofolate + H+ + Phosphate  (cytosol)
   Genes: folC

102. Malonyl-CoA methyltransferase
   S-Adenosyl-L-methionine + Malonyl-CoA → S-Adenosyl-L-homocysteine + Malonyl-CoA methyl ester  (cytosol)
   Genes: bioC

103. 3-Oxo-glutaryl-[ACP] methyl ester synthase
   H+ + Malonyl-[acyl-carrier protein] + Malonyl-CoA methyl ester → CO2 + Coenzyme A + 3-Oxo-glutaryl-[acyl-carrier protein] methyl ester  (cytosol)
   Genes: fabH-2 or fabH-1

104. 3-Oxo-glutaryl-[ACP] methyl ester reductase
   H+ + Nicotinamide adenine dinucleotide phosphate - reduced + 3-Oxo-glutaryl-[acyl-carrier protein] methyl ester → 3-Hydroxyglutaryl-[acyl-carrier protein] methyl ester + Nicotinamide adenine dinucleotide phosphate  (cytosol)
   Genes: fabG-1 or fabG-2

105. 3-Oxo-glutaryl-[ACP] methyl ester dehydratase, EC 4.2.1.59
   3-Hydroxyglutaryl-[acyl-carrier protein] methyl ester → Enoylglutaryl-[acyl-carrier protein] methyl ester + H2O  (cytosol)
   Genes: fabZ-2 or fabZ-1

106. Enoylglutaryl-[ACP] methyl ester reductase, EC 1.3.1.10
   Enoylglutaryl-[acyl-carrier protein] methyl ester + H+ + Nicotinamide adenine dinucleotide phosphate - reduced → Glutaryl-[acyl-carrier protein] methyl ester + Nicotinamide adenine dinucleotide phosphate  (cytosol)
   Genes: fabI

107. 3-Oxo-pimeloyl-[ACP] methyl ester synthase
   Glutaryl-[acyl-carrier protein] methyl ester + H+ + Malonyl-[acyl-carrier protein] → Acyl carrier protein + CO2 + 3-Oxo-pimeloyl-[acyl-carrier protein] methyl ester  (cytosol)
   Genes: fabF-1 or fabF-2

108. 3-Oxo-pimeloyl-[ACP] methyl ester reductase
   H+ + Nicotinamide adenine dinucleotide phosphate - reduced + 3-Oxo-pimeloyl-[acyl-carrier protein] methyl ester → 3-Hydroxypimeloyl-[acyl-carrier protein] methyl ester + Nicotinamide adenine dinucleotide phosphate  (cytosol)
   Genes: fabG-2 or fabG-1

109. 3-Oxo-pimeloyl-[ACP] methyl ester dehydratase, EC 4.2.1.59
   3-Hydroxypimeloyl-[acyl-carrier protein] methyl ester → Enoylpimeloyl-[acyl-carrier protein] methyl ester + H2O  (cytosol)
   Genes: fabZ-2 or fabZ-1

110. Enoylpimeloyl-[ACP] methyl ester reductase, EC 1.3.1.10
   Enoylpimeloyl-[acyl-carrier protein] methyl ester + H+ + Nicotinamide adenine dinucleotide phosphate - reduced → Nicotinamide adenine dinucleotide phosphate + Pimeloyl-[acyl-carrier protein] methyl ester  (cytosol)
   Genes: fabI

111. Pimeloyl-[ACP] methyl ester esterase, EC 3.1.1.85
   H2O + Pimeloyl-[acyl-carrier protein] methyl ester → Methanol + Pimeloyl-[acyl-carrier protein]  (cytosol)
   Genes: bioH

112. 3-methyl-2-oxobutanoate hydroxymethyltransferase, EC 2.1.2.11
   3-Methyl-2-oxobutanoate + H2O + 5,10-Methylenetetrahydrofolate → 2-Dehydropantoate + 5,6,7,8-Tetrahydrofolate  (cytosol)
   Genes: panB

113. 2-dehydropantoate 2-reductase, EC 1.1.1.169
   2-Dehydropantoate + H+ + Nicotinamide adenine dinucleotide phosphate - reduced → Nicotinamide adenine dinucleotide phosphate + (R)-Pantoate  (cytosol)
   Genes: panE

114. Pantothenate synthase, EC 6.3.2.1
   Beta-Alanine + ATP + (R)-Pantoate → AMP + H+ + (R)-Pantothenate + Diphosphate  (cytosol)
   Genes: panC

115. Pantothenate kinase, EC 2.7.1.33
   ATP + (R)-Pantothenate → D-4'-Phosphopantothenate + ADP + H+  (cytosol)
   Genes: coaX

116. Phosphopantothenate-cysteine ligase, EC 6.3.2.5
   D-4'-Phosphopantothenate + CTP + L-Cysteine → N-((R)-4-Phosphopantothenoyl)-L-cysteine + CDP + H+ + Phosphate  (cytosol)
   Genes: coaBC

117. Phosphopantothenoylcysteine decarboxylase, EC 4.1.1.36
   N-((R)-4-Phosphopantothenoyl)-L-cysteine + H+ → CO2 + Pantetheine 4'-phosphate  (cytosol)
   Genes: coaBC

118. 5,10-methylenetetrahydrofolate reductase (FADH2), EC 1.7.99.5
   Flavin adenine dinucleotide reduced + H+ + 5,10-Methylenetetrahydrofolate → 5-Methyltetrahydrofolate + Flavin adenine dinucleotide oxidized  (cytosol)
   Genes: metF-1 or metF-2

119. 5 10 methylenetetrahydrofolatereductase NADPH, EC 1.5.1.20
   2 H+ + 5,10-Methylenetetrahydrofolate + Nicotinamide adenine dinucleotide phosphate - reduced → 5-Methyltetrahydrofolate + Nicotinamide adenine dinucleotide phosphate  (cytosol)
   Genes: metF-2 or metF-1

120. NAD kinase, EC 2.7.1.23
   ATP + Nicotinamide adenine dinucleotide → ADP + H+ + Nicotinamide adenine dinucleotide phosphate  (cytosol)
   Genes: ppnK

121. Nicotinamidase, EC 3.5.1.19
   H2O + Nicotinamide → Nicotinate + Ammonium  (cytosol)
   Genes: Gmet_2374

122. Quinolinate synthase, EC 2.5.1.72
   Dihydroxyacetone phosphate + Iminoaspartate → 2 H2O + Phosphate + Quinolinate  (cytosol)
   Genes: nadA

123. Nicotinate-nucleotide diphosphorylase (carboxylating), EC 2.4.2.19
   2 H+ + 5-Phospho-alpha-D-ribose 1-diphosphate + Quinolinate → CO2 + Nicotinate D-ribonucleotide + Diphosphate  (cytosol)
   Genes: nadC

124. Threonine-phosphate decarboxylase
   H+ + L-Threonine O-3-phosphate → D-1-Aminopropan-2-ol O-phosphate + CO2  (cytosol)
   Genes: cobD

125. Adenosylcobinamide-phosphate synthase, EC 6.3.1.10
   Adenosyl-cobyric acid + D-1-Aminopropan-2-ol O-phosphate + ATP → Adenosyl cobinamide phosphate + ADP + H+ + Phosphate  (cytosol)
   Genes: cbiB

126. Tyrosine lyase, EC 4.1.99.19
   S-Adenosyl-L-methionine + Nicotinamide adenine dinucleotide phosphate - reduced + L-Tyrosine → P-Cresol + 5'-Deoxyadenosine + Dehydroglycine + H+ + L-Methionine + Nicotinamide adenine dinucleotide phosphate  (cytosol)
   Genes: thiG

127. Adenosylcobinamide-phosphate synthase, EC 6.3.1.10
   Adenosyl-cobyric acid + 1-Aminopropan-2-ol + ATP → Adenosyl cobinamide + ADP + H+ + Phosphate  (cytosol)
   Genes: cbiB

128. Adenosylcobyric acid synthase (glutamine-hydrolysing), EC 6.3.5.10
   Adenosyl cobyrinate diamide + 4 ATP + 4 L-Glutamine + 4 H2O → Adenosyl-cobyric acid + 4 ADP + 4 L-Glutamate + 4 H+ + 4 Phosphate  (cytosol)
   Genes: cbiH/cbiP

129. Glutamyl-tRNA synthetase, EC 6.1.1, 6.1.1.17, 6.1.1.24
   ATP + L-Glutamate + TRNA (Glu) → AMP + L-Glutamyl-tRNA(Glu) + Diphosphate  (cytosol)
   Genes: gltX

130. Glutamyl-tRNA reductase, EC 1.2.1.70
   L-Glutamyl-tRNA(Glu) + H+ + Nicotinamide adenine dinucleotide phosphate - reduced → L-Glutamate 1-semialdehyde + Nicotinamide adenine dinucleotide phosphate + TRNA (Glu)  (cytosol)
   Genes: hemA

131. Glutamate-1-semialdehyde aminotransferase, EC 5.4.3.8
   L-Glutamate 1-semialdehyde ⇌ 5-Amino-4-oxopentanoate  (cytosol)
   Genes: hemL

132. Porphobilinogen synthase, EC 4.2.1.24
   2 5-Amino-4-oxopentanoate → 2 H2O + H+ + Porphobilinogen  (cytosol)
   Genes: hemB

133. Hydroxymethylbilane synthase, EC 2.5.1.61, 4.3.1.8
   H2O + 4 Porphobilinogen → Hydroxymethylbilane + 4 Ammonium  (cytosol)
   Genes: hemC

134. Uroporphyrinogen-III synthase, EC 4.2.1.75
   Hydroxymethylbilane → H2O + Uroporphyrinogen III  (cytosol)
   Genes: hemD

135. Uroporphyrinogen methyltransferase, EC 2.1.1.107
   2 S-Adenosyl-L-methionine + Uroporphyrinogen III → 2 S-Adenosyl-L-homocysteine + Dihydrosirohydrochlorin + H+  (cytosol)
   Genes: hemD

136. Sirohydrochlorin cobaltochelatase, EC 4.99.1.3
   Co2+ + Dihydrosirohydrochlorin → Cobalt-precorrin 2 + 3 H+  (cytosol)
   Genes: cbiX

137. Precorrin-2 C20-methyltransferase, EC 2.1.1.151
   S-Adenosyl-L-methionine + Cobalt-precorrin 2 → S-Adenosyl-L-homocysteine + Cobalt-precorrin 3 + H+  (cytosol)
   Genes: cbiL

138. Precorrin-3B C17-methyltransferase, EC 2.1.1.131
   S-Adenosyl-L-methionine + Cobalt-precorrin 3 → S-Adenosyl-L-homocysteine + Cobalt-precorrin 4  (cytosol)
   Genes: cbiH/cbiP

139. Precorrin-4 C11-methyltransferase, EC 2.1.1.133
   S-Adenosyl-L-methionine + Cobalt-precorrin 4 → S-Adenosyl-L-homocysteine + Cobalt-precorrin 5 + H+  (cytosol)
   Genes: cbiF

140. Precorrin-5 C1-methyltransferase, EC 2.1.1.-
   S-Adenosyl-L-methionine + Cobalt-precorrin 5 + H2O → Acetaldehyde + S-Adenosyl-L-homocysteine + Cobalt-precorrin 6 + H+  (cytosol)
   Genes: cbiD and cbiG

141. Precorrin-6A reductase, EC 1.3.1.54
   Cobalt-precorrin 6 + H+ + Nicotinamide adenine dinucleotide phosphate - reduced → Cobalt-dihydro-precorrin 6 + Nicotinamide adenine dinucleotide phosphate  (cytosol)

142. Precorrin-6Y C5,15-methyltransferase (decarboxylating), EC 2.1.1.132
   2 S-Adenosyl-L-methionine + Cobalt-dihydro-precorrin 6 → 2 S-Adenosyl-L-homocysteine + CO2 + Cobalt-precorrin 8 + H+  (cytosol)
   Genes: cbiET

143. Precorrin-8X methylmutase, EC 5.4.99.60
   Cobalt-precorrin 8 ⇌ Cobyrinate  (cytosol)
   Genes: cbiC

144. Cob(II)yrinate a,c-diamide synthase (glutamine-hydrolysing)
   2 ATP + Cobyrinate + 2 L-Glutamine + H2O → 2 ADP + Cob(II)yrinate a,c diamide + 2 L-Glutamate + H+ + Diphosphate  (cytosol)
   Genes: cbiA

145. Cob(II)yrinic acid a,c-diamide reductase
   2 Cob(II)yrinate a,c diamide + Nicotinamide adenine dinucleotide - reduced → 2 Cob(I)yrinate a,c diamide + H+ + Nicotinamide adenine dinucleotide  (cytosol)

146. Cob(I)yrinic acid a,c-diamide adenosyltransferase, EC 2.5.1.17
   ATP + Cob(I)yrinate a,c diamide + H+ → Adenosyl cobyrinate diamide + Inorganic triphosphate  (cytosol)
   Genes: cobA

147. Sirohydrochlorin dehydrogenase (NAD), EC 1.3.1.76
   Dihydrosirohydrochlorin + Nicotinamide adenine dinucleotide → H+ + Nicotinamide adenine dinucleotide - reduced + Sirohydrochlorin  (cytosol)
   Genes: cysG

148. Sirohydrochlorin ferrochelatase, EC 4.99.1.4
   Fe2+ + Sirohydrochlorin → 3 H+ + Siroheme  (cytosol)
   Genes: cysG

149. Uroporphyrinogen decarboxylase (uroporphyrinogen III), EC 4.1.1.37
   4 H+ + Uroporphyrinogen III → 4 CO2 + Coproporphyrinogen III  (cytosol)
   Genes: hemE